Pathway: beta-Alanine metabolism - Campylobacter jejuni subsp. jejuni R14
KEGG pathway cjer00410
Organism: Campylobacter jejuni subsp. jejuni R14 (Prokaryotes > Bacteria > Campylobacterota > Campylobacter)
Genes are placed on KEGG's reference pathway by orthology. The organism may not use every step.
Class: Metabolism > Metabolism of other amino acids

## Reactions
beta-Alanine => Pantothenate. ATP + (R)-Pantoate + beta-Alanine <=> AMP + Diphosphate + Pantothenate (R02473, EC 6.3.2.1). Catalysed by pantoate--beta-alanine ligase: panC (H730_01770).
L-Aspartate => beta-Alanine. L-Aspartate <=> beta-Alanine + CO2 (R00489, EC 4.1.1.11). Catalysed by aspartate 1-decarboxylase: H730_01765.
